644 (emmaatlls/git_repository_emma): Nucleotide Salvage Pathway
Organism: an organism or community that the file does not name
96 reactions and 91 genes.
The model file names no subsystems; reactions are grouped by the subsystem or pathway that their identifiers have in BiGG, VMH, KEGG or MetaCyc, so a group may be only a fragment of its pathway.

1. 2',3'-cyclic-nucleotide phosphodiesterase (UMP) (periplasm) (23PDE2pp), EC 3.1.4.16
   2',3'-Cyclic UMP + H2O → 3 UMP + H+  (periplasm)
   Genes: JMCDPC_04157

2. 3'-nucleotidase (UMP) (periplasm) (3NTD2pp), EC 3.1.3.6
   3 UMP + H2O → Phosphate + Uridine  (periplasm)
   Genes: JMCDPC_04157

3. 2',3'-cyclic-nucleotide phosphodiesterase (CMP) (periplasm) (23PDE4pp), EC 3.1.4.16
   2',3'-Cyclic CMP + H2O → 3 CMP + H+  (periplasm)
   Genes: JMCDPC_04157

4. 3'-nucleotidase (CMP) (periplasm) (3NTD4pp), EC 3.1.3.6
   3 CMP + H2O → Cytidine + Phosphate  (periplasm)
   Genes: JMCDPC_02276 or JMCDPC_04157

5. 2',3'-cyclic-nucleotide phosphodiesterase (AMP) (periplasm) (23PDE7pp), EC 3.1.4.16
   2',3'-Cyclic AMP + H2O → 3 AMP + H+  (periplasm)
   Genes: JMCDPC_04157

6. 3'-nucleotidase (AMP) (periplasm) (3NTD7pp), EC 3.1.3.6
   3 AMP + H2O → Adenosine + Phosphate  (periplasm)
   Genes: JMCDPC_02276 or JMCDPC_04157

7. 2',3'-cyclic-nucleotide phosphodiesterase (GMP) (periplasm) (23PDE9pp), EC 3.1.4.16
   2',3'-Cyclic GMP + H2O → Guanosine 3 phosphate + H+  (periplasm)
   Genes: JMCDPC_04157

8. 3'-nucleotidase (GMP) (periplasm) (3NTD9pp), EC 3.1.3.6
   Guanosine 3 phosphate + H2O → Guanosine + Phosphate  (periplasm)
   Genes: JMCDPC_04157

9. Adenylate kinase (ADK1), EC 2.7.4.3
   AMP + ATP ⇌ 2 ADP  (cytosol)
   Genes: JMCDPC_03141

10. Adentylate kinase (GTP) (ADK3), EC 2.7.4.10, 2.7.4.4
   AMP + GTP ⇌ ADP + GDP  (cytosol)
   Genes: JMCDPC_01489 or JMCDPC_03141

11. Adenylate cyclase (ADNCYC), EC 4.6.1.1
   ATP → CAMP + Diphosphate  (cytosol)
   Genes: JMCDPC_00097 or JMCDPC_00181 or JMCDPC_00850 or JMCDPC_00957 or JMCDPC_02486

12. 3',5'-cyclic-nucleotide phosphodiesterase (PDE1), EC 3.1.4.17, 3.1.4.53
   CAMP + H2O → AMP + H+  (cytosol)
   Genes: JMCDPC_00183 or JMCDPC_04485

13. AMP nucleosidase (AMPN), EC 3.2.2.4
   AMP + H2O → Adenine + Alpha-D-Ribose 5-phosphate  (cytosol)
   Genes: JMCDPC_00997

14. Adenine deaminase (ADD), EC 3.5.4.2
   Adenine + H2O + H+ → Hypoxanthine + Ammonium  (cytosol)
   Genes: JMCDPC_01582

15. Hypoxanthine dehydrogenase (HXAND), EC 1.17.1.4
   H2O + Hypoxanthine + NAD+ → H+ + NADH + Xanthine  (cytosol)
   Genes: JMCDPC_00124 or JMCDPC_01902 or (JMCDPC_00123 and JMCDPC_00124) or (JMCDPC_00124 and JMCDPC_02913) or (JMCDPC_01575 and JMCDPC_01576)

16. Xanthine dehydrogenase (XAND), EC 1.17.1.4
   H2O + NAD+ + Xanthine → H+ + NADH + Urate  (cytosol)
   Genes: JMCDPC_01902 or (JMCDPC_00123 and JMCDPC_00124) or (JMCDPC_00124 and JMCDPC_02913) or (JMCDPC_01575 and JMCDPC_01576)

17. Xanthine phosphoribosyltransferase (XPPT), EC 2.4.2.22, 2.4.2.8
   5-Phospho-alpha-D-ribose 1-diphosphate + Xanthine → Diphosphate + Xanthosine 5'-phosphate  (cytosol)
   Genes: JMCDPC_02297

18. 5'-nucleotidase (XMP) (NTD10), EC 3.1.3.5
   H2O + Xanthosine 5'-phosphate → Phosphate + Xanthosine  (cytosol)
   Genes: JMCDPC_02276 or JMCDPC_02341 or JMCDPC_04157

19. Hypoxanthine phosphoribosyltransferase (Hypoxanthine) (HXPRT), EC 2.4.2.8
   Hypoxanthine + 5-Phospho-alpha-D-ribose 1-diphosphate → IMP + Diphosphate  (cytosol)
   Genes: JMCDPC_02297

20. 5'-nucleotidase (IMP) (NTD11), EC 3.1.3.5, 3.1.3.99
   H2O + IMP → Inosine + Phosphate  (cytosol)
   Genes: JMCDPC_02276 or JMCDPC_02341

21. Purine-nucleoside phosphorylase (Inosine) (PUNP5), EC 2.4.2.1, 2.4.2.15
   Inosine + Phosphate ⇌ Hypoxanthine + Alpha-D-Ribose 1-phosphate  (cytosol)

22. Adenine phosphoribosyltransferase (ADPT), EC 2.4.2.7, 2.4.2.8
   Adenine + 5-Phospho-alpha-D-ribose 1-diphosphate → AMP + Diphosphate  (cytosol)
   Genes: JMCDPC_00349

23. Ap4A synthetase (AP4AS), EC 2.7.7
   2 ATP + H+ → P1,P4-Bis(5'-adenosyl) tetraphosphate + Diphosphate  (cytosol)
   Genes: JMCDPC_03920

24. Ap4A hydrolase (AP4AH), EC 3.6.1.41
   P1,P4-Bis(5'-adenosyl) tetraphosphate + H2O → 2 ADP + 2 H+  (cytosol)
   Genes: JMCDPC_01594

25. ATP amine hydrolysis (spontaneous) (ATPHs), EC 3.5.4.17, 3.5.4.18
   ATP + H2O + H+ → ITP + Ammonium  (cytosol)
   Genes: none (spontaneous)

26. Adentylate kinase (ITP) (ADK4)
   AMP + ITP ⇌ ADP + IDP  (cytosol)
   Genes: JMCDPC_03141

27. Nucleoside-triphosphatase (ITP) (NTP10), EC 3.6.1.5
   H2O + ITP → H+ + IDP + Phosphate  (cytosol)
   Genes: JMCDPC_04043

28. Nucleoside triphosphate pyrophosphorylase (itp) (NTPP9), EC 3.6.1.-, 3.6.1.8, 3.6.1.9
   H2O + ITP → H+ + IMP + Diphosphate  (cytosol)
   Genes: JMCDPC_01495

29. Cytosine deaminase (CSND), EC 3.5.4.1
   Cytosine + H2O + H+ → Ammonium + Uracil  (cytosol)
   Genes: JMCDPC_02483 or JMCDPC_03195

30. Deoxyuridine phosphorylase (DURIPP), EC 2.4.2.1, 2.4.2.2, 2.4.2.3, 2.4.2.4
   Deoxyuridine + Phosphate ⇌ 2-Deoxy-D-ribose 1-phosphate + Uracil  (cytosol)

31. Thymidine phosphorylase (TMDPP), EC 2.4.2.2, 2.4.2.4
   Phosphate + Thymidine ⇌ 2-Deoxy-D-ribose 1-phosphate + Thymine  (cytosol)

32. Uracil phosphoribosyltransferase (UPPRT), EC 2.4.2.9
   5-Phospho-alpha-D-ribose 1-diphosphate + Uracil → Diphosphate + UMP  (cytosol)
   Genes: JMCDPC_03182 or JMCDPC_04340

33. 5'-nucleotidase (UMP) (NTD2), EC 3.1.3.5
   H2O + UMP → Phosphate + Uridine  (cytosol)
   Genes: JMCDPC_02276 or JMCDPC_02341 or JMCDPC_04157

34. UMP kinase (UMPK), EC 2.7.4.14, 2.7.4.22, 2.7.4.4
   ATP + UMP ⇌ ADP + UDP  (cytosol)
   Genes: JMCDPC_02357

35. Diguanylate cyclase (DGUNC)
   2 GTP → Cyclic diguanosine monophosphate + 2 Diphosphate  (cytosol)
   Genes: JMCDPC_00315 or JMCDPC_00382 or JMCDPC_01580 or JMCDPC_01599 or JMCDPC_01953 or JMCDPC_02384 or JMCDPC_02550 or JMCDPC_02588 or JMCDPC_02744 or JMCDPC_02756 or JMCDPC_03076 or JMCDPC_03078 or JMCDPC_03197 or JMCDPC_03569 or JMCDPC_03631 or JMCDPC_03921 or JMCDPC_04038 or JMCDPC_04380 or JMCDPC_04571 or JMCDPC_04784

36. GTP amine hydrolysis (spontaneous) (GTPHs)
   GTP + H2O + H+ → Ammonium + XTP  (cytosol)
   Genes: none (spontaneous)

37. Nucleoside triphosphate pyrophosphorylase (xtp) (NTPP11), EC 3.6.1.-, 3.6.1.66
   H2O + XTP → H+ + Diphosphate + Xanthosine 5'-phosphate  (cytosol)
   Genes: JMCDPC_01495

38. Guanylate cyclase (GUACYC), EC 4.6.1.1, 4.6.1.2
   GTP → 3',5'-Cyclic GMP + Diphosphate  (cytosol)
   Genes: JMCDPC_00097 or JMCDPC_00181 or JMCDPC_01521 or JMCDPC_02264 or JMCDPC_03042 or JMCDPC_03715 or JMCDPC_03921

39. 3',5'-cyclic-nucleotide phosphodiesterase (PDE4), EC 3.1.4.17, 3.1.4.35
   3',5'-Cyclic GMP + H2O → GMP + H+  (cytosol)
   Genes: JMCDPC_02785 or JMCDPC_02997

40. Guanylate kinase (GMP:ATP) (GK1), EC 2.7.4.8
   ATP + GMP ⇌ ADP + GDP  (cytosol)
   Genes: JMCDPC_01489

41. 5'-nucleotidase (GMP) (NTD9), EC 3.1.3.5
   GMP + H2O → Guanosine + Phosphate  (cytosol)
   Genes: JMCDPC_02276 or JMCDPC_02341 or JMCDPC_04157

42. Guanine deaminase (GUAD), EC 3.5.4.3
   Guanine + H2O + H+ → Ammonium + Xanthine  (cytosol)
   Genes: JMCDPC_01585

43. Guanine phosphoribosyltransferase (GUAPRT), EC 2.4.2.22, 2.4.2.7, 2.4.2.8
   Guanine + 5-Phospho-alpha-D-ribose 1-diphosphate → GMP + Diphosphate  (cytosol)
   Genes: JMCDPC_02297

44. Linear diguanylate phosphodiesterase (LDGUNPD)
   5-Phosphoguanylyl(3->5)guanosine + H2O → 2 GMP + H+  (cytosol)
   Genes: JMCDPC_02997

45. Nucleoside diphosphatase  GDP (NDP3), EC 3.6.1.42, 3.6.1.5, 3.6.1.6
   GDP + H2O → GMP + H+ + Phosphate  (cytosol)
   Genes: JMCDPC_00284

46. Nucleoside-diphosphate kinase (ATP:GDP) (NDPK1), EC 2.7.4.6
   ATP + GDP ⇌ ADP + GTP  (cytosol)
   Genes: JMCDPC_02282 or JMCDPC_03141

47. Nucleoside-diphosphate kinase (ATP:UDP) (NDPK2), EC 2.7.4.6
   ATP + UDP ⇌ ADP + UTP  (cytosol)
   Genes: JMCDPC_02282 or JMCDPC_03141

48. Nucleoside triphosphate pyrophosphorylase (utp) (NTPP8), EC 3.6.1.8, 3.6.1.9
   H2O + UTP → H+ + Diphosphate + UMP  (cytosol)
   Genes: JMCDPC_03169

49. Nicotinate-nucleotide adenylyltransferase (NNATr), EC 2.7.7.1, 2.7.7.18
   ATP + H+ + Nicotinate D-ribonucleotide ⇌ Deamino-NAD+ + Diphosphate  (cytosol)
   Genes: JMCDPC_01315

50. 5'-nucleotidase (CMP) (NTD4), EC 3.1.3.5, 3.1.3.91
   CMP + H2O → Cytidine + Phosphate  (cytosol)
   Genes: JMCDPC_02276 or JMCDPC_02341 or JMCDPC_04157

51. 5'-nucleotidase (AMP) (NTD7), EC 3.1.3.5
   AMP + H2O → Adenosine + Phosphate  (cytosol)
   Genes: JMCDPC_02276 or JMCDPC_02341 or JMCDPC_04157 or JMCDPC_04419

52. Adenosine deaminase (ADA), EC 3.5.4.4
   Adenosine + H2O + H+ → Inosine + Ammonium  (cytosol)
   Genes: JMCDPC_00885 or JMCDPC_01582

53. Adenosine kinase (ADNK1), EC 2.7.1.20, 2.7.1.74
   Adenosine + ATP → ADP + AMP + H+  (cytosol)
   Genes: JMCDPC_03141 or JMCDPC_04385

54. Nucleoside-triphosphatase (GTP) (NTP3), EC 3.6.1.15, 3.6.1.5, 3.6.5.1, 3.6.5.2, 3.6.5.3, 3.6.5.4, 3.6.5.5, 3.6.5.6
   GTP + H2O → GDP + H+ + Phosphate  (cytosol)
   Genes: JMCDPC_00751 or JMCDPC_01225 or JMCDPC_02292 or JMCDPC_03038 or JMCDPC_03498 or JMCDPC_04043 or (JMCDPC_00751 and JMCDPC_00808 and JMCDPC_04596)

55. Nucleoside triphosphate pyrophosphorylase (gtp) (NTPP2), EC 3.6.1.-, 3.6.1.8, 3.6.1.9
   GTP + H2O → GMP + H+ + Diphosphate  (cytosol)
   Genes: JMCDPC_01394

56. Pyruvate kinase(2) (PYK2), EC 2.7.1.40
   H+ + Phosphoenolpyruvate + UDP → Pyruvate + UTP  (cytosol)
   Genes: JMCDPC_00053

57. Pyruvate kinase(3) (PYK3), EC 2.7.1.40
   GDP + H+ + Phosphoenolpyruvate → GTP + Pyruvate  (cytosol)
   Genes: JMCDPC_00053

58. Ribonucleoside-diphosphate reductase (ADP) (RNDR1), EC 1.17.4.1
   ADP + Reduced thioredoxin → DADP + H2O + Oxidized thioredoxin  (cytosol)
   Genes: JMCDPC_00862 or JMCDPC_01056 or (JMCDPC_04382 and JMCDPC_04383) or (JMCDPC_00029 and JMCDPC_04382 and JMCDPC_04383) or (JMCDPC_01056 and JMCDPC_04382 and JMCDPC_04383) or (JMCDPC_02404 and JMCDPC_04382 and JMCDPC_04383)

59. Deoxyadenylate kinase (DADK), EC 2.7.4.11, 2.7.4.13, 2.7.4.3
   ATP + DAMP ⇌ ADP + DADP  (cytosol)
   Genes: JMCDPC_03141

60. Nucleoside-diphosphate kinase (ATP:dADP) (NDPK8), EC 2.7.4.6
   ATP + DADP ⇌ ADP + DATP  (cytosol)
   Genes: JMCDPC_02282 or JMCDPC_03141

61. DATP amine hydrolysis (spontaneous) (DATPHs)
   DATP + H2O + H+ → DITP(4-) + Ammonium  (cytosol)
   Genes: none (spontaneous)

62. Nucleoside triphosphate pyrophosphorylase (ditp) (NTPP10), EC 3.6.1.-, 3.6.1.66
   DITP(4-) + H2O → DIMP C10H12N4O7P + H+ + Diphosphate  (cytosol)
   Genes: JMCDPC_01495

63. 5'-nucleotidase (dIMP) (NTD12)
   DIMP C10H12N4O7P + H2O → Deoxyinosine + Phosphate  (cytosol)
   Genes: JMCDPC_02276

64. Nucleoside triphosphate pyrophosphorylase (datp) (NTPP5), EC 3.6.1.19, 3.6.1.9
   DATP + H2O → DAMP + H+ + Diphosphate  (cytosol)
   Genes: JMCDPC_01181 or JMCDPC_01439

65. 5'-nucleotidase (dAMP) (NTD6), EC 3.1.3.5, 3.1.3.89
   DAMP + H2O → Deoxyadenosine + Phosphate  (cytosol)
   Genes: JMCDPC_02276 or JMCDPC_02341 or JMCDPC_04157

66. Deoxyadenosine deaminase (DADA), EC 3.5.4.4
   Deoxyadenosine + H2O + H+ → Deoxyinosine + Ammonium  (cytosol)
   Genes: JMCDPC_01582

67. Ribonucleoside-diphosphate reductase (ADP) (glutaredoxin) (RNDR1b)
   ADP + Glutaredoxin (reduced) → DADP + Glutaredoxin (oxidized) + H2O  (cytosol)
   Genes: JMCDPC_01411 or JMCDPC_04226

68. Ribonucleoside-diphosphate reductase (GDP) (RNDR2), EC 1.17.4.1
   GDP + Reduced thioredoxin → DGDP + H2O + Oxidized thioredoxin  (cytosol)
   Genes: JMCDPC_00862 or JMCDPC_01056 or (JMCDPC_04382 and JMCDPC_04383) or (JMCDPC_00029 and JMCDPC_04382 and JMCDPC_04383) or (JMCDPC_01056 and JMCDPC_04382 and JMCDPC_04383) or (JMCDPC_02404 and JMCDPC_04382 and JMCDPC_04383)

69. Deoxyguanylate kinase (dGMP:ATP) (DGK1), EC 2.7.4.12, 2.7.4.13, 2.7.4.8
   ATP + DGMP ⇌ ADP + DGDP  (cytosol)
   Genes: JMCDPC_01489

70. Nucleoside-diphosphate kinase (ATP:dGDP) (NDPK5), EC 2.7.4.6
   ATP + DGDP ⇌ ADP + DGTP  (cytosol)
   Genes: JMCDPC_02282 or JMCDPC_03141

71. Nucleoside triphosphate pyrophosphorylase (dgtp) (NTPP1), EC 3.6.1.-, 3.6.1.19, 3.6.1.9
   DGTP + H2O → DGMP + H+ + Diphosphate  (cytosol)
   Genes: JMCDPC_01394

72. 5'-nucleotidase (dGMP) (NTD8), EC 3.1.3.5, 3.1.3.89
   DGMP + H2O → Deoxyguanosine + Phosphate  (cytosol)
   Genes: JMCDPC_02276 or JMCDPC_02341 or JMCDPC_04157

73. Nucleoside triphosphate tripolyhydrolase (NTPTP1), EC 3.1.5.1
   DGTP + H2O → Deoxyguanosine + Inorganic triphosphate  (cytosol)
   Genes: JMCDPC_01342

74. Ribonucleoside-diphosphate reductase (GDP) (glutaredoxin) (RNDR2b)
   GDP + Glutaredoxin (reduced) → DGDP + Glutaredoxin (oxidized) + H2O  (cytosol)
   Genes: JMCDPC_01411 or JMCDPC_04226

75. Ribonucleoside-diphosphate reductase (UDP) (RNDR4), EC 1.17.4.1
   Reduced thioredoxin + UDP → DUDP + H2O + Oxidized thioredoxin  (cytosol)
   Genes: JMCDPC_00862 or JMCDPC_01056 or (JMCDPC_04382 and JMCDPC_04383) or (JMCDPC_00029 and JMCDPC_04382 and JMCDPC_04383) or (JMCDPC_01056 and JMCDPC_04382 and JMCDPC_04383) or (JMCDPC_02404 and JMCDPC_04382 and JMCDPC_04383)

76. Nucleoside-diphosphate kinase (ATP:dUDP) (NDPK6), EC 2.7.4.6
   ATP + DUDP ⇌ ADP + DUTP  (cytosol)
   Genes: JMCDPC_02282 or JMCDPC_03141

77. DUTP diphosphatase (DUTPDP), EC 3.6.1.-, 3.6.1.23, 3.6.1.9
   DUTP + H2O → DUMP + H+ + Diphosphate  (cytosol)
   Genes: JMCDPC_02184 or JMCDPC_03112

78. 5'-nucleotidase (dUMP) (NTD1), EC 3.1.3.5, 3.1.3.89
   DUMP + H2O → Deoxyuridine + Phosphate  (cytosol)
   Genes: JMCDPC_02276 or JMCDPC_04157

79. Thymidylate synthase (TMDS), EC 2.1.1.45
   DUMP + 5,10-Methylenetetrahydrofolate → 7,8-Dihydrofolate + DTMP  (cytosol)
   Genes: JMCDPC_02317

80. DTMP kinase (DTMPK), EC 2.7.4.12, 2.7.4.13, 2.7.4.9
   ATP + DTMP ⇌ ADP + DTDP  (cytosol)
   Genes: JMCDPC_03235

81. Nucleoside-diphosphate kinase (ATP:dTDP) (NDPK4), EC 2.7.4.6
   ATP + DTDP ⇌ ADP + DTTP  (cytosol)
   Genes: JMCDPC_02282 or JMCDPC_03141

82. Nucleoside triphosphate pyrophosphorylase (dttp) (NTPP7), EC 3.6.1.19, 3.6.1.9
   DTTP + H2O → DTMP + H+ + Diphosphate  (cytosol)
   Genes: JMCDPC_01181 or JMCDPC_03112 or JMCDPC_03169

83. 5'-nucleotidase (dTMP) (NTD5), EC 3.1.3.35, 3.1.3.5, 3.1.3.89
   DTMP + H2O → Phosphate + Thymidine  (cytosol)
   Genes: JMCDPC_02276 or JMCDPC_02341 or JMCDPC_04157

84. RE2954 (PYK6)
   DTDP + H+ + Phosphoenolpyruvate → DTTP + Pyruvate  (cytosol)
   Genes: JMCDPC_00053

85. Uridylate kinase (dUMP) (URIDK2r), EC 2.7.4.13, 2.7.4.4, 2.7.4.9
   ATP + DUMP ⇌ ADP + DUDP  (cytosol)
   Genes: JMCDPC_02357 or JMCDPC_03235

86. Ribonucleoside-diphosphate reductase (UDP) (glutaredoxin) (RNDR4b)
   Glutaredoxin (reduced) + UDP → DUDP + Glutaredoxin (oxidized) + H2O  (cytosol)
   Genes: JMCDPC_01411 or JMCDPC_04226

87. DCTP deaminase (DCTPD), EC 3.5.4.13
   DCTP + H2O + H+ → DUTP + Ammonium  (cytosol)
   Genes: JMCDPC_01586

88. Nucleoside-diphosphate kinase (ATP:CDP) (NDPK3), EC 2.7.4.6
   ATP + CDP ⇌ ADP + CTP  (cytosol)
   Genes: JMCDPC_02282 or JMCDPC_03141

89. Nucleoside-triphosphatase (CTP) (NTP5), EC 3.6.1.15, 3.6.1.5
   CTP + H2O → CDP + H+ + Phosphate  (cytosol)
   Genes: JMCDPC_01494 or JMCDPC_04043

90. Pyruvate kinase(4) (PYK4), EC 2.7.1.40
   CDP + H+ + Phosphoenolpyruvate → CTP + Pyruvate  (cytosol)
   Genes: JMCDPC_00053

91. Nucleoside triphosphate pyrophosphorylase (ctp) (NTPP4), EC 3.6.1.65, 3.6.1.8, 3.6.1.9
   CTP + H2O → CMP + H+ + Diphosphate  (cytosol)
   Genes: JMCDPC_03112

92. Ribonucleoside-diphosphate reductase (CDP) (RNDR3), EC 1.17.4.1
   CDP + Reduced thioredoxin → DCDP + H2O + Oxidized thioredoxin  (cytosol)
   Genes: JMCDPC_00862 or JMCDPC_01056 or (JMCDPC_04382 and JMCDPC_04383) or (JMCDPC_00029 and JMCDPC_04382 and JMCDPC_04383) or (JMCDPC_01056 and JMCDPC_04382 and JMCDPC_04383) or (JMCDPC_02404 and JMCDPC_04382 and JMCDPC_04383)

93. Nucleoside-diphosphate kinase (ATP:dCDP) (NDPK7), EC 2.7.4.6
   ATP + DCDP ⇌ ADP + DCTP  (cytosol)
   Genes: JMCDPC_02282 or JMCDPC_03141

94. Nucleoside triphosphate pyrophosphorylase (dctp) (NTPP3), EC 3.6.1.12, 3.6.1.65, 3.6.1.9
   DCTP + H2O → DCMP + H+ + Diphosphate  (cytosol)
   Genes: JMCDPC_01181 or JMCDPC_03112

95. 5'-nucleotidase (dCMP) (NTD3), EC 3.1.3.5, 3.1.3.89
   DCMP + H2O → Deoxycytidine + Phosphate  (cytosol)
   Genes: JMCDPC_02276 or JMCDPC_02341 or JMCDPC_04157

96. Ribonucleoside-diphosphate reductase (CDP) (glutaredoxin) (RNDR3b)
   CDP + Glutaredoxin (reduced) → DCDP + Glutaredoxin (oxidized) + H2O  (cytosol)
   Genes: JMCDPC_01411 or JMCDPC_04226